One subsystem of Oscillatoria-nigro-viridis (paromita98/RECONSTRUCTION-OF-GENOME-SCALE-METABOLIC-MODEL), a genome-scale metabolic model of an organism or community that the file does not name: 7 reactions and 3 genes.

1. L-Aspartate:2-oxoglutarate aminotransferase, EC 2.6.1.1
   2-Oxoglutarate + L-Aspartate ⇌ L-Glutamate + Oxaloacetate  (cytosol)
   Genes: NC_019729_1_1965536_1966696

2. L-Phenylalanine:2-oxoglutarate aminotransferase, EC 2.6.1.1, 2.6.1.57, 2.6.1.27
   2-Oxoglutarate + L-Phenylalanine ⇌ L-Glutamate + Phenylpyruvate  (cytosol)
   Genes: NC_019729_1_1965536_1966696 or NC_019729_1_4043590_4044735

3. L-Tyrosine:2-oxoglutarate aminotransferase, EC 2.6.1.1
   2-Oxoglutarate + L-Tyrosine ⇌ L-Glutamate + p-hydroxyphenylpyruvate  (cytosol)
   Genes: NC_019729_1_1965536_1966696 or NC_019729_1_4043590_4044735

4. L-Cysteine:2-oxoglutarate aminotransferase, EC 2.6.1.1
   2-Oxoglutarate + L-Cysteine ⇌ L-Glutamate + Mercaptopyruvate  (cytosol)
   Genes: NC_019729_1_1965536_1966696 or NC_019729_1_7356556_7355411

5. L-Cysteate:2-oxoglutarate aminotransferase, EC 2.6.1.1
   2-Oxoglutarate + L-Cysteate ⇌ L-Glutamate + 3-Sulfopyruvate  (cytosol)
   Genes: NC_019729_1_1965536_1966696

6. 3-Sulfino-L-alanine:2-oxoglutarate aminotransferase, EC 2.6.1.1
   2-Oxoglutarate + 3-Sulfinoalanine ⇌ L-Glutamate + 3-Sulfinopyruvate  (cytosol)
   Genes: NC_019729_1_1965536_1966696

7. L-erythro-4-Hydroxyglutamate:2-oxoglutarate aminotransferase, EC 2.6.1.1
   2-Oxoglutarate + (2S,4R)-2-amino-4-hydroxypentanedioate ⇌ L-Glutamate + (2R)-2-hydroxy-4-oxopentanedioate  (cytosol)
   Genes: NC_019729_1_1965536_1966696

Subsystem: L-aspartate degradation I